Cardiolipin Biosynthesis CL(16:0/16:1(9Z)/18:1(11Z)/22:0) (SMP0098355, PW099378)

Organism: Drosophila melanogaster
Category: Metabolite Pathway / Metabolic

Summary
Cardiolipin (CL) is an important component of the inner mitochondrial membrane where it constitutes about 20% of the total lipid composition. It is essential for the optimal function of numerous enzymes that are involved in mitochondrial energy metabolism (Wikipedia). Cardiolipin biosynthesis occurs mainly in the mitochondria, but there also exists an alternative synthesis route for CDP-diacylglycerol that takes place in the endoplasmic reticulum. This second route may supplement this pathway. All membrane-localized enzymes are coloured dark green in the image. First, dihydroxyacetone phosphate (or glycerone phosphate) from glycolysis is used by the cytosolic enzyme glycerol-3-phosphate dehydrogenase [NAD(+)] to synthesize sn-glycerol 3-phosphate. Second, the mitochondrial outer membrane enzyme glycerol-3-phosphate acyltransferase esterifies an acyl-group to the sn-1 position of sn-glycerol 3-phosphate to form 1-acyl-sn-glycerol 3-phosphate (lysophosphatidic acid or LPA). Third, the enzyme 1-acyl-sn-glycerol-3-phosphate acyltransferase converts LPA into phosphatidic acid (PA or 1,2-diacyl-sn-glycerol 3-phosphate) by esterifying an acyl-group to the sn-2 position of the glycerol backbone. PA is then transferred to the inner mitochondrial membrane to continue cardiolipin synthesis. Fourth, magnesium-dependent phosphatidate cytidylyltransferase catalyzes the conversion of PA into CDP-diacylglycerol. Fifth, CDP-diacylglycerol--glycerol-3-phosphate 3-phosphatidyltransferase synthesizes phosphatidylglycerophosphate (PGP). Sixth, phosphatidylglycerophosphatase and protein-tyrosine phosphatase dephosphorylates PGP to form phosphatidylglycerol (PG). Last, cardiolipin synthase catalyzes the synthesis of cardiolipin by transferring a phosphatidyl group from a second CDP-diacylglycerol to PG. It requires a divalent metal cation cofactor.

Reactions
1. NADH + Dihydroxyacetone phosphate + Hydrogen Ion => NAD + Glycerol 3-phosphate; catalysed by Glycerol-3-phosphate dehydrogenase [NAD(+)], cytoplasmic (Gpdh)
2. Palmityl-CoA + Glycerol 3-phosphate => Coenzyme A + LPA(16:0/0:0); catalysed by BcDNA.GH07066 (mino)
3. LPA(16:0/0:0) + Palmitoleyl-CoA => Coenzyme A + PA(16:0/16:1(9Z)); catalysed by 1-acyl-sn-glycerol-3-phosphate acyltransferase (Agpat1)
4. Transport: PA(16:0/16:1(9Z)) [Mitochondrial Outer Membrane] => PA(16:0/16:1(9Z)) [Mitochondrial Inner Membrane]
5. Cytidine triphosphate + PA(16:0/16:1(9Z)) => CDP-DG(16:0/16:1(9Z)) + Pyrophosphate; catalysed by Phosphatidate cytidylyltransferase (CdsA-RA); EC 2.7.7.41
6. CDP-DG(16:0/16:1(9Z)) + Glycerol 3-phosphate => PGP(16:0/16:1(9Z)) + Cytidine monophosphate; catalysed by CDP-diacylglycerol--glycerol-3-phosphate 3-phosphatidyltransferase (PL D); EC 2.7.8.5
7. PGP(16:0/16:1(9Z)) + Water => PG(16:0/16:1(9Z)) + Phosphate; catalysed by Phosphatidylglycerophosphatase and protein-tyrosine phosphatase 1 (PTPMT1)
8. PG(16:0/16:1(9Z)) + CDP-DG(18:1(11Z)/22:0) => Cytidine monophosphate + CL(16:0/16:1(9Z)/18:1(11Z)/22:0); catalysed by Probable cardiolipin synthase (CMP-forming) (CLS)

Linked pathways
Glycolysis via Dihydroxyacetone phosphate

Proteins
Phosphatidate cytidylyltransferase (CdsA-RA, B6IDT4); BcDNA.GH07066 (mino, Q9Y137); 1-acyl-sn-glycerol-3-phosphate acyltransferase (Agpat1, Q9VYJ4); Glycerol-3-phosphate dehydrogenase [NAD(+)], cytoplasmic (Gpdh, Q9VML0); CDP-diacylglycerol--glycerol-3-phosphate 3-phosphatidyltransferase (PL D, Q9VE36); Phosphatidylglycerophosphatase and protein-tyrosine phosphatase 1 (PTPMT1, Q9VCI6); Probable cardiolipin synthase (CMP-forming) (CLS, Q9VBN4)

Metabolites
CDP-DG(16:0/16:1(9Z)); CDP-DG(18:1(11Z)/22:0); CL(16:0/16:1(9Z)/18:1(11Z)/22:0); Coenzyme A; Cytidine monophosphate; Cytidine triphosphate; Dihydroxyacetone phosphate; Glycerol 3-phosphate; Hydrogen Ion; LPA(16:0/0:0); NAD; NADH; PA(16:0/16:1(9Z)); PG(16:0/16:1(9Z)); PGP(16:0/16:1(9Z)); Palmitoleyl-CoA; Palmityl-CoA; Phosphate; Pyrophosphate; Water

References
PMID 21676256, PMID 22409430, PMID 21985965, PMID 10731132, PMID 12537568, PMID 12537572